Butanoate metabolism - Psychrobacter sp. SC65A.3
KEGG pathway psye00650
Organism: Psychrobacter sp. SC65A.3 (Prokaryotes > Bacteria > other Gammaproteobacteria > Psychrobacter)
Derived from the reference map by orthology, which does not show that the pathway is active here.
Only part of this genome's gene assignments is listed here.
Class: Metabolism > Carbohydrate metabolism

## Reactions
- Succinate <=> Fumarate. Quinone + Succinate <=> Hydroquinone + Fumarate (R02164, EC 1.3.5.1). Catalysed by succinate dehydrogenase iron-sulfur subunit: sdhB (SC65A3_02447).
